One subsystem of Pseudomonas aeruginosa UCBPP-PA14 (sidrho/Capstone-modeling), a genome-scale metabolic model of Pseudomonas aeruginosa UCBPP-PA14: 147 reactions and 20 genes (part 1 of 2).

1. (3R)-3-Hydroxydecanoyl-[acyl-carrier-protein]:NADP+ oxidoreductase, EC 1.1.1.100, 2.3.1.85, 2.3.1.86
   NADP + (R)-3-Hydroxydecanoyl-[acyl-carrier protein] <=> NADPH + H+ + 3-oxodecanoyl-acp  (cytosol)
   Genes: fabA [PA14_43680]

2. (3R)-3-Hydroxybutanoyl-[acyl-carrier protein]:NADP+ oxidoreductase, EC 1.1.1.100, 2.3.1.85, 2.3.1.86
   NADP + (R)-3-Hydroxybutanoyl-[acyl-carrier protein] <=> NADPH + H+ + Acetoacetyl-ACP  (cytosol)
   Genes: fabG [PA14_25660]
   Note: *JAB 06/20/14 - cleaned up GPR (was (PA2967 or (PA1827 or PA4148 or PA4162 or PA3106 or PA4786 or PA5524)), don't see need for generic reductases) - redox curation, PA2967 is fabG, nadp specific

3. (3R)-3-Hydroxyhexanoyl-[acyl-carrier-protein]:NADP+ oxidoreductase, EC 1.1.1.100, 2.3.1.85, 2.3.1.86
   NADP + D-3-Hydroxyhexanoyl-[acp] <=> NADPH + H+ + 3-Oxohexanoyl-[acp]  (cytosol)
   Genes: fabG [PA14_25660]
   Note: *JAB 06/20/14 - cleaned up GPR (was (PA2967 or (PA1827 or PA4148 or PA4162 or PA3106 or PA4786 or PA5524)), don't see need for generic reductases) - redox curation, PA2967 is fabG, nadp specific

4. (3R)-3-Hydroxyoctanoyl-[acyl-carrier-protein]:NADP+ oxidoreductase, EC 1.1.1.100, 2.3.1.85, 2.3.1.86
   NADP + (R)-3-Hydroxyoctanoyl-[acyl-carrier protein] <=> NADPH + H+ + 3-oxooctanoyl-acp  (cytosol)
   Genes: fabG [PA14_25660]
   Note: *JAB 06/20/14 - cleaned up GPR (was (PA2967 or (PA1827 or PA4148 or PA4162 or PA3106 or PA4786 or PA5524)), don't see need for generic reductases) - redox curation, PA2967 is fabG, nadp specific

5. (3R)-3-Hydroxypalmitoyl-[acyl-carrier-protein]:NADP+ oxidoreductase, EC 1.1.1.100, 2.3.1.85, 2.3.1.86
   NADP + R-3-hydroxypalmitoyl-acyl-carrierprotein- <=> NADPH + H+ + 3-oxohexadecanoyl-acp  (cytosol)
   Genes: fabG [PA14_25660]
   Note: *JAB 06/22/14 - PA2967 is fabG (nadp specific)

6. (3R)-3-Hydroxydodecanoyl-[acyl-carrier-protein]:NADP+ oxidoreductase, EC 1.1.1.100, 2.3.1.85, 2.3.1.86
   NADP + D-3-Hydroxydodecanoyl-[acp] <=> NADPH + H+ + 3-oxododecanoyl-acp  (cytosol)
   Genes: fabG [PA14_25660]
   Note: *JAB 06/20/14 - cleaned up GPR (was (PA2967 or (PA1827 or PA4148 or PA4162 or PA3106 or PA4786 or PA5524)), don't see need for generic reductases) - redox curation, PA2967 is fabG, nadp specific

7. 3R)-3-Hydroxytetradecanoyl-[acyl-carrier-protein]:NADP+ oxidoreductase, EC 1.1.1.100, 2.3.1.85, 2.3.1.86
   NADP + HMA <=> NADPH + H+ + 3-oxotetradecanoyl-acp  (cytosol)
   Genes: fabG [PA14_25660]
   Note: *JAB 06/22/14 - PA2967 is fabG (nadp specific)

8. 2,4-dienoyl-CoA reductase (C8), EC 1.3.1.34
   NADPH + H+ + trans,trans-2,3,4,5-tetradehydroacyl-CoA (C8) <=> NADP + Trans-2,3-didehydroacyl-CoA (C8)  (cytosol)
   Genes: fadH1 [PA14_24170] or fadH2 [PA14_63640]
   Evidence: PMID 2361950
   Note: *JAB 06/30/14 - Imamura et al. 1990. indicates NADPH dependence

9. (3R)-3-Hydroxybutanoyl-[acyl-carrier-protein] hydro-lyase, EC 2.3.1.85, 2.3.1.86, 4.2.1.58, 4.2.1.60, 4.2.1.61
   D-3-Hydroxydodecanoyl-[acp] <=> H2O + (2E)-Dodecenoyl-[acp]  (cytosol)
   Genes: fabZ [PA14_17190] or fabA [PA14_43680]

10. Enoyl-[acyl-carrier-protein] reductase (NADPH) (n-C12:0), EC 1.3.1.10, 2.3.1.85, 2.3.1.86
   NADPH + H+ + (2E)-Dodecenoyl-[acp] => NADP + Dodecanoyl-ACP  (cytosol)
   Genes: PA14_45430
   Note: *JAB 06/29/14 - reference from PGD to nadp specificity; *JAB 12/12/13 - req. for cpd15531[c] synthesis, direct translation from Burk for lipid pathway GPRs, needs curation based on literature, originally (BCAL2689 - 1e-62) or (BCAL1425 - no match geq1e-30)

11. S-2-hydroxylauroyl-ACP synthase
   0.5 O2 + Dodecanoyl-ACP => 2-hydroxydodecanoyl-[acyl-carrier protein]  (cytosol)
   Genes: lpxO1 [PA14_58550] or lpxO2 [PA14_52150]
   Note: *JAB 04/02/14 - made forward to prevent O2 generation in anaerobic conditions; *ASB 03/28/14 - tentative subsystem assignment

12. Dodecanoyl-[acyl-carrier-protein]:malonyl-[acyl-carrier-protein]  C-acyltransferase, EC 2.3.1.41, 2.3.1.85, 2.3.1.86, 2.3.1.179, 2.3.1.180
   H+ + Dodecanoyl-ACP + Malonyl-acyl-carrierprotein- => CO2 + 3-oxotetradecanoyl-acp + ACP  (cytosol)
   Genes: fabB [PA14_43690]

13. Acetyl-CoA ACP transacylase, EC 2.3.1.179, 2.3.1.180, 2.3.1.38, 2.3.1.41, 2.3.1.85, 2.3.1.86
   Acetyl-CoA + ACP <=> CoA + Acetyl-ACP  (cytosol)
   Genes: (fabH2 [PA14_20950] and fabF2 [PA14_46490]) or (fabF1 [PA14_25690] and fabH2 [PA14_20950])
   Note: *JAB 12/12/13 - req. for cpd15531[c] synthesis, direct translation from Burk for lipid pathway GPRs, needs curation based on literature, originally from iPY1537: PA3333 leq BCAL0992 (1e-55),PA2965 leq BCAL0996 (1e-128), PA1373 leq BCAL2874 and BCAL2878))

14. Beta-ketoacyl-ACP synthase, EC 2.3.1.179, 2.3.1.180, 2.3.1.41, 2.3.1.85, 2.3.1.86
   H+ + Malonyl-acyl-carrierprotein- + Acetyl-ACP => CO2 + Acetoacetyl-ACP + ACP  (cytosol)
   Genes: PA14_68360 or fabF1 [PA14_25690] or fabB [PA14_43690]

15. 12-methyl-tetra-decanoyl-ACP:[acyl-carrier-protein] transferase, EC 2.3.1.0
   CoA + 12-methyl-tetra-decanoyl-ACP + H+ <=> fa4coa + ACP  (cytosol)
   Genes: fabD [PA14_25650]
   Note: *JAB 12/19/13 - fatty acid and lipid pathways from Burk mods, GPRs double checked by JAB

16. 12-methyl-tridecanoyl-ACP:[acyl-carrier-protein] transferase, EC 2.3.1.0
   CoA + 12-methyl-tridecanoyl-ACP + H+ <=> fa1coa + ACP  (cytosol)
   Genes: fabD [PA14_25650]
   Note: *JAB 12/19/13 - fatty acid and lipid pathways from Burk mods, GPRs double checked by JAB

17. 13-methyl-tetra-decanoyl-ACP:[acyl-carrier-protein] transferase, EC 2.3.1.0
   CoA + 13-methyl-tetra-decanoyl-ACP + H+ <=> fa3coa + ACP  (cytosol)
   Genes: fabD [PA14_25650]
   Note: *JAB 12/19/13 - fatty acid and lipid pathways from Burk mods, GPRs double checked by JAB

18. 14-methyl-hexa-decanoyl-ACP:[acyl-carrier-protein] transferase, EC 2.3.1.0
   CoA + 14-methyl-hexa-decanoyl-ACP + H+ <=> fa12coa + ACP  (cytosol)
   Genes: fabD [PA14_25650]
   Note: *JAB 12/19/13 - fatty acid and lipid pathways from Burk mods, GPRs double checked by JAB

19. 14-methyl-pentadecanoyl-ACP:[acyl-carrier-protein] transferase, EC 2.3.1.0
   CoA + 14-methyl-pentadecanoyl-ACP + H+ <=> fa6coa + ACP  (cytosol)
   Genes: fabD [PA14_25650]
   Note: *JAB 12/19/13 - fatty acid and lipid pathways from Burk mods, GPRs double checked by JAB

20. 15-methyl-hexa-decanoyl-ACP:[acyl-carrier-protein] transferase, EC 2.3.1.0
   CoA + 15-methyl-hexa-decanoyl-ACP + H+ <=> fa11coa + ACP  (cytosol)
   Genes: fabD [PA14_25650]
   Note: *JAB 12/19/13 - fatty acid and lipid pathways from Burk mods, GPRs double checked by JAB

21. 2-methylbutanoyl-CoA:[acyl-carrier-protein] transferase, EC 2.3.1.0
   2-Methylbutyryl-CoA + ACP <=> CoA + 2-methylbutyryl-ACP + H+  (cytosol)
   Genes: fabD [PA14_25650]
   Note: *JAB 12/19/13 - fatty acid and lipid pathways from Burk mods, GPRs double checked by JAB

22. 4-methyl-3-oxo-hexanoyl-ACP:malonyl-[acyl-carrier-protein] C-acyltransferase (decarboxylating), EC 2.3.1.0
   H+ + Malonyl-acyl-carrierprotein- + 2-methylbutyryl-ACP => CO2 + ACP + 4-methyl-3-oxo-hexanoyl-ACP  (cytosol)
   Genes: fabB [PA14_43690]
   Note: *JAB 12/19/13 - fatty acid and lipid pathways from Burk mods, GPRs double checked by JAB

23. 2-methylpropionyl-CoA:[acyl-carrier-protein] transferase, EC 2.3.1.0
   Isobutyryl-CoA + ACP <=> CoA + isobutyryl-ACP + H+  (cytosol)
   Genes: fabD [PA14_25650]
   Note: *JAB 12/19/13 - fatty acid and lipid pathways from Burk mods, GPRs double checked by JAB

24. 2-methylpropionyl-ACP:malonyl-[acyl-carrier-protein] C-acyltransferase (decarboxylating), EC 2.3.1.0
   H+ + Malonyl-acyl-carrierprotein- + isobutyryl-ACP => CO2 + ACP + 4-methyl-3-oxo-pentanoyl-ACP  (cytosol)
   Genes: fabB [PA14_43690]
   Note: *JAB 12/19/13 - fatty acid and lipid pathways from Burk mods, GPRs double checked by JAB

25. 3-methylbutanoyl-CoA:[acyl-carrier-protein] transferase, EC 2.3.1.0
   Isovaleryl-CoA + ACP <=> CoA + isovaleryl-ACP + H+  (cytosol)
   Genes: fabD [PA14_25650]
   Note: *JAB 12/19/13 - fatty acid and lipid pathways from Burk mods, GPRs double checked by JAB

26. 3-methylbutanoyl-ACP:malonyl-[acyl-carrier-protein] C-acyltransferase (decarboxylating), EC 2.3.1.0
   H+ + Malonyl-acyl-carrierprotein- + isovaleryl-ACP => CO2 + ACP + 5-methyl-3-oxo-hexanoyl-ACP  (cytosol)
   Genes: fabB [PA14_43690]
   Note: *JAB 12/19/13 - fatty acid and lipid pathways from Burk mods, GPRs double checked by JAB

27. hexadecanoyl-ACP:[acyl-carrier-protein] transferase, EC 2.3.1.2
   CoA + hexadecanoyl-acp <=> Palmitoyl-CoA + ACP  (cytosol)
   Genes: fabD [PA14_25650]
   Note: *JAB 12/19/13 - fatty acid and lipid pathways from Burk mods, GPRs double checked by JAB

28. Malonyl-CoA-ACP transacylase, EC 2.3.1.0, 2.3.1.39, 2.3.1.85, 2.3.1.86
   Malonyl-CoA + ACP <=> CoA + Malonyl-acyl-carrierprotein-  (cytosol)
   Genes: fabD [PA14_25650]

29. 3-oxoacyl-[acyl-carrier-protein] synthase (n-C18:1), EC 2.3.1.41
   H+ + Malonyl-acyl-carrierprotein- + Hexadecenoyl-ACP => CO2 + ACP + 3-oxo-cis-vacc-11-enoyl-[acyl-carrier protein]  (cytosol)
   Genes: (fabH2 [PA14_20950] and fabF2 [PA14_46490]) or (fabF1 [PA14_25690] and fabH2 [PA14_20950])
   Note: *JAB 12/13/13 - req. for cpd15534[c] synthesis, direct translation from Burk for lipid pathway GPRs, needs curation based on literature, switched rPY00158 for rxn08002, originally PA3333 leq BCAL0992 (1e-55),PA2965 leq BCAL0996 (1e-128), PA1373 leq BCAL2874 and BCAL2878))

30. stearyl-ACP:[acyl-carrier-protein] transferase, EC 2.3.1.3
   CoA + Octodecanoyl-ACP + H+ <=> strcoa + ACP  (cytosol)
   Genes: fabD [PA14_25650]
   Note: *JAB 12/19/13 - fatty acid and lipid pathways from Burk mods, GPRs double checked by JAB

31. tetradecanoyl-ACP:[acyl-carrier-protein] transferase, EC 2.3.1.1
   CoA + Myristoyl-ACP + H+ <=> Myristoyl-CoA + ACP  (cytosol)
   Genes: fabD [PA14_25650]
   Note: *JAB 12/19/13 - fatty acid and lipid pathways from Burk mods, GPRs double checked by JAB

32. 3-oxoacyl-[acyl-carrier-protein] reductase (n-C18:1), EC 1.1.1.100
   NADPH + H+ + 3-oxo-cis-vacc-11-enoyl-[acyl-carrier protein] <=> NADP + (R)-3-hydroxy-cis-vacc-11-enoyl-[acyl-carrier protein]  (cytosol)
   Genes: fabG [PA14_25660]
   Note: *JAB 12/13/13 - req. for cpd15534[c] synthesis, direct translation from Burk for lipid pathway GPRs, needs curation based on literature, switched rPY00157 for rxn07993, originally (BCAL0846 - PA2967, 1e-35, fabG) or (BCAL0994 - PA2967, 2e-75, fabG) or (BCAL1151 - PA4089, 1e-29, not included) or (BCAL1425 - PA2142, 5e-28, not included) or (BCAL2386 - PA1344, 4e-31) or (BCAL2624 - PA1649, 5e-34) or (BCAL2689 - PA1470, 1e-62) or (BCAM0640 - PA2967, 3e-24) or (BCAM1625 - PA1649, 4e-19) or (BCAM1949 - PA1827, 9e-65) or (BCAM2001 - PA4089, 4e-62, 3-ketoacyl-ACP reductase) or (BCAM2283 - PA5521, 1e-2

33. 3-hydroxyacyl-[acyl-carrier-protein] dehydratase (n-C18:1), EC 4.2.1.0
   (R)-3-hydroxy-cis-vacc-11-enoyl-[acyl-carrier protein] <=> H2O + trans-3-cis-11-vacceoyl-[acyl-carrier protein]  (cytosol)
   Genes: fabZ [PA14_17190]
   Note: *JAB 12/13/13 - req. for cpd15534[c] synthesis, direct translation from Burk for lipid pathway GPRs, needs curation based on literature, switched rPY00156 for rxn07980, originally BCAL2080 - 4e-28

34. Malonyl-ACP decarboxylase, EC 2.3.1.39, 2.3.1.85, 2.3.1.86, 4.1.1.87
   H+ + Malonyl-acyl-carrierprotein- => CO2 + Acetyl-ACP  (cytosol)
   Genes: fabF2 [PA14_46490] or fabF1 [PA14_25690]

35. 10-methyl-dodecanoyl-ACP:malonyl-[acyl-carrier-protein] C-acyltransferase (decarboxylating), EC 2.3.1.0
   H+ + Malonyl-acyl-carrierprotein- + 10-methyl-dodecanoyl-ACP => CO2 + ACP + 12-methyl-3-oxo-tetra-decanoyl-ACP  (cytosol)
   Genes: fabB [PA14_43690]
   Note: *JAB 12/19/13 - fatty acid and lipid pathways from Burk mods, GPRs double checked by JAB

36. 12-methyl-3-oxo-tetra-decanoyl-ACP:NADP+ oxidoreductase, EC 1.1.1.0
   NADPH + H+ + 12-methyl-3-oxo-tetra-decanoyl-ACP <=> NADP + 12-methyl-3-hydroxy-tetra-decanoyl-ACP  (cytosol)
   Genes: fabG [PA14_25660]
   Note: *JAB 02/19/14 - PA2967 is fabG (nadp specific), PA4389 is not annotated but a good match to PA2967 and apparently essential. Removing PA4389 for now because PA2967 is the canonical gene performing this function and has been studied, Other genes removed include: (PA1827) or (PA4089) or (PA2142) or (PA5524) *JAB 12/19/13 - fatty acid and lipid pathways from Burk mods, GPRs double checked by JAB

37. 12-methyl-3-hydroxy-tetra-decanoyl-ACP hydro-lyase, EC 4.2.1.0
   12-methyl-3-hydroxy-tetra-decanoyl-ACP <=> H2O + 12-methyl-trans-tetra-dec-2-enoyl-ACP  (cytosol)
   Genes: fabZ [PA14_17190]
   Note: *JAB 12/19/13 - fatty acid and lipid pathways from Burk mods, GPRs double checked by JAB

38. 12-methyl-trans-tetra-dec-2-enoyl-ACP:NAD+ oxidoreductase (A-specific), EC 1.3.1.0
   NADH + H+ + 12-methyl-trans-tetra-dec-2-enoyl-ACP => NAD + 12-methyl-tetra-decanoyl-ACP  (cytosol)
   Genes: fabI [PA14_41170]
   Note: *JAB 06/22/14 - fabI (nad specific); JAB 12/19/13 - fatty acid and lipid pathways from Burk mods, GPRs double checked by JAB

39. 12-methyl-tetra-decanoyl-ACP:malonyl-[acyl-carrier-protein] C-acyltransferase (decarboxylating), EC 2.3.1.0
   H+ + Malonyl-acyl-carrierprotein- + 12-methyl-tetra-decanoyl-ACP => CO2 + ACP + 14-methyl-3-oxo-hexa-decanoyl-ACP  (cytosol)
   Genes: fabB [PA14_43690]
   Note: *JAB 12/19/13 - fatty acid and lipid pathways from Burk mods, GPRs double checked by JAB

40. 14-methyl-3-oxo-hexa-decanoyl-ACP:NADP+ oxidoreductase, EC 1.1.1.0
   NADPH + H+ + 14-methyl-3-oxo-hexa-decanoyl-ACP <=> NADP + 14-methyl-3-hydroxy-hexa-decanoyl-ACP  (cytosol)
   Genes: fabG [PA14_25660]
   Note: *JAB 02/19/14 - PA2967 is fabG (nadp specific), PA4389 is not annotated but a good match to PA2967 and apparently essential. Removing PA4389 for now because PA2967 is the canonical gene performing this function and has been studied, Other genes removed include: (PA1827) or (PA4089) or (PA2142) or (PA5524) *JAB 12/19/13 - fatty acid and lipid pathways from Burk mods, GPRs double checked by JAB

41. 14-methyl-3-hydroxy-hexa-decanoyl-ACP hydro-lyase, EC 4.2.1.0
   14-methyl-3-hydroxy-hexa-decanoyl-ACP <=> H2O + 14-methyl-trans-hexa-dec-2-enoyl-ACP  (cytosol)
   Genes: fabZ [PA14_17190]
   Note: *JAB 12/19/13 - fatty acid and lipid pathways from Burk mods, GPRs double checked by JAB

42. 14-methyl-trans-hexa-dec-2-enoyl-ACP:NAD+ oxidoreductase (A-specific), EC 1.3.1.0
   NADH + H+ + 14-methyl-trans-hexa-dec-2-enoyl-ACP => NAD + 14-methyl-hexa-decanoyl-ACP  (cytosol)
   Genes: fabI [PA14_41170]
   Note: *JAB 06/22/14 - fabI (nad specific); JAB 12/19/13 - fatty acid and lipid pathways from Burk mods, GPRs double checked by JAB

43. 10-methyl-undecanoyl-ACP:malonyl-[acyl-carrier-protein] C-acyltransferase (decarboxylating), EC 2.3.1.0
   H+ + Malonyl-acyl-carrierprotein- + 10-methyl-undecanoyl-ACP => CO2 + ACP + 12-methyl-3-oxo-tridecanoyl-ACP  (cytosol)
   Genes: fabB [PA14_43690]
   Note: *JAB 12/19/13 - fatty acid and lipid pathways from Burk mods, GPRs double checked by JAB

44. 12-methyl-3-oxo-tridecanoyl-ACP:NADP+ oxidoreductase, EC 1.1.1.0
   NADPH + H+ + 12-methyl-3-oxo-tridecanoyl-ACP <=> NADP + 12-methyl-3-hydroxy-tridecanoyl-ACP  (cytosol)
   Genes: fabG [PA14_25660]
   Note: *JAB 02/19/14 - PA2967 is fabG (nadp specific), PA4389 is not annotated but a good match to PA2967 and apparently essential. Removing PA4389 for now because PA2967 is the canonical gene performing this function and has been studied, Other genes removed include: (PA1827) or (PA4089) or (PA2142) or (PA5524) *JAB 12/19/13 - fatty acid and lipid pathways from Burk mods, GPRs double checked by JAB

45. 12-methyl-3-hydroxy-tridecanoyl-ACP hydro-lyase, EC 4.2.1.0
   12-methyl-3-hydroxy-tridecanoyl-ACP <=> H2O + 12-methyl-trans-tridec-2-enoyl-ACP  (cytosol)
   Genes: fabZ [PA14_17190]
   Note: *JAB 12/19/13 - fatty acid and lipid pathways from Burk mods, GPRs double checked by JAB

46. 12-methyl-trans-tridec-2-enoyl-ACP:NAD+ oxidoreductase (A-specific), EC 1.3.1.0
   NADH + H+ + 12-methyl-trans-tridec-2-enoyl-ACP => NAD + 12-methyl-tridecanoyl-ACP  (cytosol)
   Genes: fabI [PA14_41170]
   Note: *JAB 06/22/14 - fabI (nad specific); JAB 12/19/13 - fatty acid and lipid pathways from Burk mods, GPRs double checked by JAB

47. 12-methyl-tridecanoyl-ACP:malonyl-[acyl-carrier-protein] C-acyltransferase (decarboxylating), EC 2.3.1.0
   H+ + Malonyl-acyl-carrierprotein- + 12-methyl-tridecanoyl-ACP => CO2 + ACP + 14-methyl-3-oxo-pentadecanoyl-ACP  (cytosol)
   Genes: fabB [PA14_43690]
   Note: *JAB 12/19/13 - fatty acid and lipid pathways from Burk mods, GPRs double checked by JAB

48. 14-methyl-3-oxo-pentadecanoyl-ACP:NADP+ oxidoreductase, EC 1.1.1.0
   NADPH + H+ + 14-methyl-3-oxo-pentadecanoyl-ACP <=> NADP + 14-methyl-3-hydroxy-pentadecanoyl-ACP  (cytosol)
   Genes: fabG [PA14_25660]
   Note: *JAB 02/19/14 - PA2967 is fabG (nadp specific), PA4389 is not annotated but a good match to PA2967 and apparently essential. Removing PA4389 for now because PA2967 is the canonical gene performing this function and has been studied, Other genes removed include: (PA1827) or (PA4089) or (PA2142) or (PA5524) *JAB 12/19/13 - fatty acid and lipid pathways from Burk mods, GPRs double checked by JAB

49. 14-methyl-3-hydroxy-pentadecanoyl-ACP hydro-lyase, EC 4.2.1.0
   14-methyl-3-hydroxy-pentadecanoyl-ACP <=> H2O + 14-methyl-trans-pentadec-2-enoyl-ACP  (cytosol)
   Genes: fabZ [PA14_17190]
   Note: *JAB 12/19/13 - fatty acid and lipid pathways from Burk mods, GPRs double checked by JAB

50. 14-methyl-trans-pentadec-2-enoyl-ACP:NAD+ oxidoreductase (A-specific), EC 1.3.1.0
   NADH + H+ + 14-methyl-trans-pentadec-2-enoyl-ACP => NAD + 14-methyl-pentadecanoyl-ACP  (cytosol)
   Genes: fabI [PA14_41170]
   Note: *JAB 06/22/14 - fabI (nad specific); JAB 12/19/13 - fatty acid and lipid pathways from Burk mods, GPRs double checked by JAB

51. 11-methyl-dodecanoyl-ACP:malonyl-[acyl-carrier-protein] C-acyltransferase (decarboxylating), EC 2.3.1.0
   H+ + Malonyl-acyl-carrierprotein- + 11-methyl-dodecanoyl-ACP => CO2 + ACP + 13-methyl-3-oxo-tetra-decanoyl-ACP  (cytosol)
   Genes: fabB [PA14_43690]
   Note: *JAB 12/19/13 - fatty acid and lipid pathways from Burk mods, GPRs double checked by JAB

52. 13-methyl-3-oxo-tetra-decanoyl-ACP:NADP+ oxidoreductase, EC 1.1.1.0
   NADPH + H+ + 13-methyl-3-oxo-tetra-decanoyl-ACP <=> NADP + 13-methyl-3-hydroxy-tetra-decanoyl-ACP  (cytosol)
   Genes: fabG [PA14_25660]
   Note: *JAB 02/19/14 - PA2967 is fabG (nadp specific), PA4389 is not annotated but a good match to PA2967 and apparently essential. Removing PA4389 for now because PA2967 is the canonical gene performing this function and has been studied, Other genes removed include: (PA1827) or (PA4089) or (PA2142) or (PA5524) *JAB 12/19/13 - fatty acid and lipid pathways from Burk mods, GPRs double checked by JAB

53. 13-methyl-3-hydroxy-tetra-decanoyl-ACP hydro-lyase, EC 4.2.1.0
   13-methyl-3-hydroxy-tetra-decanoyl-ACP <=> H2O + 13-methyl-trans-tetra-dec-2-enoyl-ACP  (cytosol)
   Genes: fabZ [PA14_17190]
   Note: *JAB 12/19/13 - fatty acid and lipid pathways from Burk mods, GPRs double checked by JAB

54. 13-methyl-trans-tetra-dec-2-enoyl-ACP:NAD+ oxidoreductase (A-specific), EC 1.3.1.0
   NADH + H+ + 13-methyl-trans-tetra-dec-2-enoyl-ACP => NAD + 13-methyl-tetra-decanoyl-ACP  (cytosol)
   Genes: fabI [PA14_41170]
   Note: *JAB 06/22/14 - fabI (nad specific); JAB 12/19/13 - fatty acid and lipid pathways from Burk mods, GPRs double checked by JAB

55. 13-methyl-tetra-decanoyl-ACP:malonyl-[acyl-carrier-protein] C-acyltransferase (decarboxylating), EC 2.3.1.0
   H+ + Malonyl-acyl-carrierprotein- + 13-methyl-tetra-decanoyl-ACP => CO2 + ACP + 15-methyl-3-oxo-hexa-decanoyl-ACP  (cytosol)
   Genes: fabB [PA14_43690]
   Note: *JAB 12/19/13 - fatty acid and lipid pathways from Burk mods, GPRs double checked by JAB

56. 15-methyl-3-oxo-hexa-decanoyl-ACP:NADP+ oxidoreductase, EC 1.1.1.0
   NADPH + H+ + 15-methyl-3-oxo-hexa-decanoyl-ACP <=> NADP + 15-methyl-3-hydroxy-hexa-decanoyl-ACP  (cytosol)
   Genes: fabG [PA14_25660]
   Note: *JAB 02/19/14 - PA2967 is fabG (nadp specific), PA4389 is not annotated but a good match to PA2967 and apparently essential. Removing PA4389 for now because PA2967 is the canonical gene performing this function and has been studied, Other genes removed include: (PA1827) or (PA4089) or (PA2142) or (PA5524) *JAB 12/19/13 - fatty acid and lipid pathways from Burk mods, GPRs double checked by JAB

57. 15-methyl-3-hydroxy-hexa-decanoyl-ACP hydro-lyase, EC 4.2.1.0
   15-methyl-3-hydroxy-hexa-decanoyl-ACP <=> H2O + 15-methyl-trans-hexa-dec-2-enoyl-ACP  (cytosol)
   Genes: fabZ [PA14_17190]
   Note: *JAB 12/19/13 - fatty acid and lipid pathways from Burk mods, GPRs double checked by JAB

58. 15-methyl-trans-hexa-dec-2-enoyl-ACP:NAD+ oxidoreductase (A-specific), EC 1.3.1.0
   NADH + H+ + 15-methyl-trans-hexa-dec-2-enoyl-ACP => NAD + 15-methyl-hexa-decanoyl-ACP  (cytosol)
   Genes: fabI [PA14_41170]
   Note: *JAB 06/22/14 - fabI (nad specific); JAB 12/19/13 - fatty acid and lipid pathways from Burk mods, GPRs double checked by JAB

59. 3-Oxooctodecanoyl-ACP:malonyl-[acyl-carrier-protein] C-acyltransferase (decarboxylating), EC 2.3.1.0
   H+ + hexadecanoyl-acp + Malonyl-acyl-carrierprotein- => CO2 + ACP + 3-Oxooctodecanoyl-ACP  (cytosol)
   Genes: fabB [PA14_43690]
   Note: *JAB 12/19/13 - fatty acid and lipid pathways from Burk mods, GPRs double checked by JAB

60. 3-Hydroxyoctodecanoyl-ACP:NADP+ oxidoreductase, EC 1.1.1.0
   NADPH + H+ + 3-Oxooctodecanoyl-ACP <=> NADP + 3-Hydroxyoctodecanoyl-ACP  (cytosol)
   Genes: fabG [PA14_25660]
   Note: *JAB 02/19/14 - PA2967 is fabG (nadp specific), PA4389 is not annotated but a good match to PA2967 and apparently essential. Removing PA4389 for now because PA2967 is the canonical gene performing this function and has been studied, Other genes removed include: (PA1827) or (PA4089) or (PA2142) or (PA5524) *JAB 12/19/13 - fatty acid and lipid pathways from Burk mods, GPRs double checked by JAB

61. trans-Octodec-2-enoyl-ACP hydro-lyase, EC 4.2.1.0
   3-Hydroxyoctodecanoyl-ACP <=> H2O + trans-Octodec-2-enoyl-ACP  (cytosol)
   Genes: fabZ [PA14_17190]
   Note: *JAB 12/19/13 - fatty acid and lipid pathways from Burk mods, GPRs double checked by JAB

62. trans-Octodec-2-enoyl-ACP:NAD+ oxidoreductase (A-specific), EC 1.3.1.0
   NADH + H+ + trans-Octodec-2-enoyl-ACP => NAD + Octodecanoyl-ACP  (cytosol)
   Genes: fabI [PA14_41170]
   Note: *JAB 06/22/14 - fabI (nad specific); JAB 12/19/13 - fatty acid and lipid pathways from Burk mods, GPRs double checked by JAB

63. 4-methyl-hexanoyl-ACP:malonyl-[acyl-carrier-protein] C-acyltransferase (decarboxylating), EC 2.3.1.0
   H+ + Malonyl-acyl-carrierprotein- + 4-methyl-hexanoyl-ACP => CO2 + ACP + 6-methyl-3-oxo-octanoyl-ACP  (cytosol)
   Genes: fabB [PA14_43690]
   Note: *JAB 12/19/13 - fatty acid and lipid pathways from Burk mods, GPRs double checked by JAB

64. 6-methyl-3-oxo-octanoyl-ACP:NADP+ oxidoreductase, EC 1.1.1.0
   NADPH + H+ + 6-methyl-3-oxo-octanoyl-ACP <=> NADP + 6-methyl-3-hydroxy-octanoyl-ACP  (cytosol)
   Genes: fabG [PA14_25660]
   Note: *JAB 02/19/14 - PA2967 is fabG (nadp specific), PA4389 is not annotated but a good match to PA2967 and apparently essential. Removing PA4389 for now because PA2967 is the canonical gene performing this function and has been studied, Other genes removed include: (PA1827) or (PA4089) or (PA2142) or (PA5524) *JAB 12/19/13 - fatty acid and lipid pathways from Burk mods, GPRs double checked by JAB

65. 6-methyl-3-hydroxy-octanoyl-ACP hydro-lyase, EC 4.2.1.0
   6-methyl-3-hydroxy-octanoyl-ACP <=> H2O + 6-methyl-trans-oct-2-enoyl-ACP  (cytosol)
   Genes: fabZ [PA14_17190]
   Note: *JAB 12/19/13 - fatty acid and lipid pathways from Burk mods, GPRs double checked by JAB

66. 6-methyl-trans-oct-2-enoyl-ACP:NAD+ oxidoreductase (A-specific), EC 1.3.1.0
   NADH + H+ + 6-methyl-trans-oct-2-enoyl-ACP => NAD + 6-methyl-octanoyl-ACP  (cytosol)
   Genes: fabI [PA14_41170]
   Note: *JAB 06/22/14 - fabI (nad specific); JAB 12/19/13 - fatty acid and lipid pathways from Burk mods, GPRs double checked by JAB

67. 6-methyl-octanoyl-ACP:malonyl-[acyl-carrier-protein] C-acyltransferase (decarboxylating), EC 2.3.1.0
   H+ + Malonyl-acyl-carrierprotein- + 6-methyl-octanoyl-ACP => CO2 + ACP + 8-methyl-3-oxo-decanoyl-ACP  (cytosol)
   Genes: fabB [PA14_43690]
   Note: *JAB 12/19/13 - fatty acid and lipid pathways from Burk mods, GPRs double checked by JAB

68. 8-methyl-3-oxo-decanoyl-ACP:NADP+ oxidoreductase, EC 1.1.1.0
   NADPH + H+ + 8-methyl-3-oxo-decanoyl-ACP <=> NADP + 8-methyl-3-hydroxy-decanoyl-ACP  (cytosol)
   Genes: fabG [PA14_25660]
   Note: *JAB 02/19/14 - PA2967 is fabG (nadp specific), PA4389 is not annotated but a good match to PA2967 and apparently essential. Removing PA4389 for now because PA2967 is the canonical gene performing this function and has been studied, Other genes removed include: (PA1827) or (PA4089) or (PA2142) or (PA5524) *JAB 12/19/13 - fatty acid and lipid pathways from Burk mods, GPRs double checked by JAB

69. 8-methyl-3-hydroxy-decanoyl-ACP hydro-lyase, EC 4.2.1.0
   8-methyl-3-hydroxy-decanoyl-ACP <=> H2O + 8-methyl-trans-dec-2-enoyl-ACP  (cytosol)
   Genes: fabZ [PA14_17190]
   Note: *JAB 12/19/13 - fatty acid and lipid pathways from Burk mods, GPRs double checked by JAB

70. 8-methyl-trans-dec-2-enoyl-ACP:NAD+ oxidoreductase (A-specific), EC 1.3.1.0
   NADH + H+ + 8-methyl-trans-dec-2-enoyl-ACP => NAD + 8-methyl-decanoyl-ACP  (cytosol)
   Genes: fabI [PA14_41170]
   Note: *JAB 06/22/14 - fabI (nad specific); JAB 12/19/13 - fatty acid and lipid pathways from Burk mods, GPRs double checked by JAB

71. 8-methyl-decanoyl-ACP:malonyl-[acyl-carrier-protein] C-acyltransferase (decarboxylating), EC 2.3.1.0
   H+ + Malonyl-acyl-carrierprotein- + 8-methyl-decanoyl-ACP => CO2 + ACP + 10-methyl-3-oxo-dodecanoyl-ACP  (cytosol)
   Genes: fabB [PA14_43690]
   Note: *JAB 12/19/13 - fatty acid and lipid pathways from Burk mods, GPRs double checked by JAB

72. 10-methyl-3-oxo-dodecanoyl-ACP:NADP+ oxidoreductase, EC 1.1.1.0
   NADPH + H+ + 10-methyl-3-oxo-dodecanoyl-ACP <=> NADP + 10-methyl-3-hydroxy-dodecanoyl-ACP  (cytosol)
   Genes: fabG [PA14_25660]
   Note: *JAB 02/19/14 - PA2967 is fabG (nadp specific), PA4389 is not annotated but a good match to PA2967 and apparently essential. Removing PA4389 for now because PA2967 is the canonical gene performing this function and has been studied, Other genes removed include: (PA1827) or (PA4089) or (PA2142) or (PA5524) *JAB 12/19/13 - fatty acid and lipid pathways from Burk mods, GPRs double checked by JAB

Subsystem: Fatty acid biosynthesis